One subsystem of blankName (saracardoso/Metabolic_Models), a genome-scale metabolic model of Homo sapiens: 13 reactions and 19 genes.

1. MAR04078, EC 1.5.3.17
   H2O + O2 + spermine => 3-amino-propanal + H2O2 + spermidine  (cytosol)
   Genes: SMOX

2. MAR04079, EC 1.2.1.3
   3-amino-propanal + H2O + NADP+ => beta-alanine + 2 H+ + NADPH  (cytosol)
   Genes: ALDH3A2 or ALDH2 or ALDH1B1 or ALDH9A1 or ALDH7A1

3. MAR04425, EC 6.3.2.11
   ATP + beta-alanine + histidine => AMP + carnosine + H+ + PPi  (cytosol)
   Genes: CARNS1
   Evidence: PMID 448355, 487087

4. MAR04427, EC 3.4.13.3, 3.4.13.20
   carnosine + H2O => beta-alanine + histidine  (cytosol)
   Genes: CNDP2 or CNDP1
   Evidence: PMID 2334521, 4026801 Closed in the default model.

5. MAR07993, EC 1.2.1.3
   3-amino-propanal + H2O + NAD+ => beta-alanine + 2 H+ + NADH  (cytosol)
   Genes: ALDH3A2 or ALDH2 or ALDH1B1 or ALDH9A1 or ALDH7A1

6. MAR07991
   H2O + O2 + spermidine => 1,3-diaminopropane + 4-aminobutanal + H2O2  (cytosol) Closed in the default model.

7. MAR07992, EC 1.4.3.6, 1.4.3.21, 1.4.3.22
   1,3-diaminopropane + H2O + O2 => 3-amino-propanal + H+ + H2O2 + NH3  (cytosol)
   Genes: AOC1 or AOC3 or AOC2 Closed in the default model.

8. 1, 3-Diaminopropane:Oxygen Oxidoreductase (Deaminating), EC 1.4.3.6
   1,3-diaminopropane + H2O + O2 => 3-amino-propanal + H2O2 + NH4+  (cytosol)
   Genes: AOC1 or AOC3 or AOC2
   Evidence: PMID 15035803, 8920635, 9653080

9. MAR04689
   4-aminobutanal + H2O + NAD+ => 4-aminobutyrate + 2 H+ + NADH  (cytosol)
   Genes: ALDH9A1

10. MAR04174, EC 4.1.1.11, 4.1.1.15
   aspartate + H+ => beta-alanine + CO2  (cytosol)
   Genes: GAD1 or GAD2
   Evidence: PMID 10411630, 12887686, 1516767, 2878977, 6387051, 6707648 Closed in the default model.

11. MAR04330, EC 2.6.1.55, 2.6.1.19
   3-oxopropanoate + glutamate <=> AKG + beta-alanine  (mitochondria)
   Genes: ABAT
   Evidence: PMID 10447691, 23842, 3113494, 3132542, 4154214, 4719123, 7851425

12. MAR04347, EC 3.5.1.6
   3-ureidopropionate + H+ + H2O => beta-alanine + CO2 + NH3  (cytosol)
   Genes: UPB1
   Evidence: PMID 10542323, 15638804, 3678231 Closed in the default model.

13. MAR04735, EC 4.2.1.17
   acrylyl-CoA + H2O <=> 3-hydroxypropionyl-CoA  (mitochondria)
   Genes: HADHA and EHHADH and ECHS1
   Evidence: PMID 10671535

Subsystem: Beta-alanine metabolism